Exchange/demand reaction in Propionibacterium freudenreichii subsp. shermanii CIRM-BIA1
Subsystem of AGORA 1.03 Propionibacterium freudenreichii subsp. shermanii CIRM-BIA1, a genome-scale metabolic model of Propionibacterium freudenreichii subsp. shermanii CIRM-BIA1. It holds 143 reactions and 102 genes.

reaction | equation | compartment | EC | gene rule | PMID
DM_atp_c_: Demand for ATP, Cytosolic | ATP + H2O -> ADP + H+ + phosphate | cytosol | - | - | -
dreplication: DNA replication | -> DNA replication | cytosol | - | g.3231.peg.277 and g.3231.peg.416 and (g.3231.peg.1518 or g.3231.peg.595) and unknown genes and (g.3231.peg.43 or g.3231.peg.888) and g.3231.peg.939 and (g.3231.peg.1107 or g.3231.peg.2313) and g.3231.peg.13 and unknown gene and g.3231.peg.1205 and g.3231.peg.307 and g.3231.peg.397 and g.3231.peg.1080 and g.3231.peg.1678 and g.3231.peg.1673 and g.3231.peg.1635 and g.3231.peg.2188 and g.3231.peg.121 and unknown gene and g.3231.peg.2318 and g.3231.peg.185 | -
pbiosynthesis: Protein biosynthesis | -> Protein biosynthesis | cytosol | - | g.3231.peg.1374 and g.3231.peg.1713 and g.3231.peg.1377 and g.3231.peg.1276 and g.3231.peg.1932 and g.3231.peg.1195 and g.3231.peg.886 and g.3231.peg.1532 and g.3231.peg.1327 and g.3231.peg.1152 and unknown gene and g.3231.peg.963 and g.3231.peg.359 and g.3231.peg.2023 and g.3231.peg.10 and g.3231.peg.2234 and g.3231.peg.1482 and g.3231.peg.1984 and g.3231.peg.2150 and g.3231.peg.984 and unknown gene and g.3231.peg.1338 and g.3231.peg.677 and g.3231.peg.218 and g.3231.peg.879 and g.3231.peg.1910 and g.3231.peg.1131 and g.3231.peg.898 and g.3231.peg.224 and g.3231.peg.1172 and unknown gene and g.3231.peg.1431 and g.3231.peg.1457 and g.3231.peg.1291 and g.3231.peg.684 and g.3231.peg.502 and g.3231.peg.754 and g.3231.peg.200 and g.3231.peg.124 and g.3231.peg.1413 and g.3231.peg.1097 and g.3231.peg.601 and unknown gene and g.3231.peg.1760 and g.3231.peg.1141 and g.3231.peg.1026 and g.3231.peg.1270 and g.3231.peg.1199 and g.3231.peg.1794 and g.3231.peg.1589 and g.3231.peg.1696 and g.3231.peg.1839 and g.3231.peg.385 and g.3231.peg.1723 and g.3231.peg.346 and g.3231.peg.438 and g.3231.peg.1785 and g.3231.peg.2310 and g.3231.peg.849 and g.3231.peg.1051 and g.3231.peg.1993 and g.3231.peg.133 and g.3231.peg.1531 and g.3231.peg.1895 and g.3231.peg.2257 and unknown gene and g.3231.peg.1042 and g.3231.peg.1577 and g.3231.peg.1388 and g.3231.peg.1783 and g.3231.peg.1378 and g.3231.peg.53 and unknown gene and g.3231.peg.1596 and g.3231.peg.292 and g.3231.peg.1144 and g.3231.peg.2085 | -
rtranscription: RNA transcription | -> RNA transcription | cytosol | - | g.3231.peg.1879 and g.3231.peg.596 and g.3231.peg.1212 and unknown gene and g.3231.peg.1393 and unknown gene and g.3231.peg.904 and g.3231.peg.271 and g.3231.peg.1841 and unknown gene and g.3231.peg.79 and g.3231.peg.1893 and g.3231.peg.419 | -
Boundary reactions, cytosol, leaves the system: 4-Hydroxy-benzyl alcohol; 5-deoxyribose; 5-Methylthio-D-ribose; glycolaldehyde; Biotin; cardiolipin (tetraoctadecanoyl, n-C18:0); cardiolipin (14-methyl-hexadecanoyl, anteiso-C17); cardiolipin (15-methyl-hexadecanoyl, iso-C17); 5-Deoxyadenosine; KDO(2)-lipid IV(A) with laurate.
Boundary reactions, cytosol, both ways: 4,5-dihydroxy-2,3-pentanedione; Produced biomass; 5,6-Dimethylbenzimidazole; Reduced glutathione.
Boundary reactions, extracellular space, both ways: (S)-propane-1,2-diol; 4-Aminobutanoate; acetate; N-acetyl-D-glucosamine; Adenosylcobalamin; 2-Oxoglutarate; D-alanine; L-alanine; L-alanyl-L-aspartate; L-alanyl-L-glutamine; L-alanyl-L-glutamate; L-alanylglycine; L-alanyl-L-histidine; L-alanyl-L-leucine; L-alanyl-L-threonine; Arbutin; L-asparagine; L-aspartate(1-); Biotin; calcium(2+); Cob(I)alamin; Cadmium; L-cysteinylglycine; Chloride; carbon dioxide; Co2+; L-Carnitine; crotonobetaine; Cu2+; L-cysteine; laurate; 2-deoxy-D-ribose; ethanol; Fe2+; Fe3+; Folate; Formate; D-Fructose; D-Galactose; galactitol; D-Glucosamine; gamma-butyrobetaine; D-glucose; L-glutamine; L-glutamate(1-); Glycine; Glycyl-L-asparagine; Glycyl-L-aspartate; glycine betaine; Glycerol; Glycerol 3-phosphate; Gly-Cys; Glycyl-L-glutamine; Glycyl-L-glutamate; Glycylleucine; Glycyl-L-methionine; Glycylphenylalanine; Glycylproline; Glycyl-L-tyrosine; proton; Water; Hydrogen sulfide; Hexadecanoate (n-C16:0); Hg2+; L-histidine; Hypoxanthine; L-isoleucine; myo-inositol; Isocaproate; Isovalerate, 3-Methylbutanoate; potassium; (R)-lactate; (S)-lactate; Lactose; L-leucine; L-lysinium(1+); (S)-malate(2-); Maltose; D-Mannose; D-Methionine; L-methionine; L-methionyl-L-alanine; L-methionine-R-sulfoxide; L-Methionine Sulfoxide; magnesium; Mn2+; D-Mannitol; Menaquinone 7; Menaquinone 8; Nitrous oxide; Sodium; Nicotinate; Ammonium; Nitric oxide; Nitrite; Nitrate; O2; octadecanoate (n-C18:0); Lead; L-phenylalanine; hydrogenphosphate; (R)-Pantothenate; propionate; Diphosphate; L-proline; Ubiquinone-8; D-ribose; Riboflavin; Salicin; D-glucitol; D-serine; L-serine; Siroheme; sulfate; Succinate; Sucrose; Thiamin; L-threonine; Trehalose; L-tryptophan; thiosulfate(2-); L-tyrosine; L-valine; Xanthine; Zinc.